AGORA2 Pseudomonas putida LS46, a genome-scale metabolic model of Pseudomonas putida LS46: subsystems with one or two reactions
Reactions are grouped by the subsystem they have in other AGORA2 strains.

Polycyclic aromatic hydrocarbon degradation
1. Salicylate hydroxylase (EC 1.14.13.1) (1H2NPTH)
   1-Hydroxy-2-naphthoate + 2 H+ + NADH + O2 => 1,2-Naphthalenediol + CO2 + H2O + NAD+  (cytoplasm)
   Genes: PPUTLS46_RS11635
2. salicylate,NADH:oxygen oxidoreductase (1-hydroxylating, decarboxylating) (SALCACD), EC 1.14.13.1
   H+ + NADH + O2 + Salicylic acid, o-Hydroxybenzoic acid => Catechol + CO2 + H2O + NAD+  (cytoplasm)
   Genes: PPUTLS46_RS11635

Carbon fixation pathways in prokaryotes
1. 3-Hydroxypropionyl-CoA hydro-lyase (3HPCOAHL)
   3-hydroxypropanoyl-CoA(4-) <=> H2O + acryloyl-CoA(4-)  (cytoplasm)
   Genes: PPUTLS46_RS25965 or PPUTLS46_RS13850 or PPUTLS46_RS04420 or PPUTLS46_RS00765 or PPUTLS46_RS25935

Phosphonate and phosphinate metabolism
1. 2 aminoethylphosphonate pyruvate transaminase (AEPPT), EC 2.6.1.37
   (2-Aminoethyl)phosphonate + Pyruvate => L-alanine + Phosphonoacetaldehyde  (cytoplasm)
   Genes: PPUTLS46_RS07400

Aminobenzoate degradation
1. Acylamide aminohydrolase (BZAMAH), EC 3.5.1.4
   Benzamide + H2O => benzoate + Ammonium  (cytoplasm)
   Genes: PPUTLS46_RS24240 or PPUTLS46_RS03845 or PPUTLS46_RS21630

Transport, extracellular
1. Benzamide diffusion extracellular to periplasm (BZAMtex)
   Benzamide [extracellular] <=> Benzamide [periplasm]
2. Indole-3-pyruvate decarboxylase (INDPYRD), EC 4.1.1.43, 4.1.1.74
   H+ + Indolepyruvate <=> CO2 + indol-3-ylacetaldehyde  (cytoplasm)
   Genes: PPUTLS46_RS10840

Nucleotide sugar metabolism
1. Glucose-1-Phosphate Thymidylyltransferase (G1PTT), EC 2.7.7.24
   dTTP + D-Glucose 1-phosphate + H+ => dTDP-glucose(2-) + Diphosphate  (cytoplasm)
   Genes: PPUTLS46_RS15480
2. DTDPglucose 4, 6-Dehydratase (TDPGDH), EC 4.2.1.46
   dTDP-glucose(2-) => dTDP-4-dehydro-6-deoxy-alpha-D-glucose(2-) + H2O  (cytoplasm)
   Genes: PPUTLS46_RS15490 or PPUTLS46_RS03000

Galactose metabolism
1. UTP-Glucose-1-Phosphate Uridylyltransferase (GALU), EC 2.7.7.9
   D-Glucose 1-phosphate + H+ + UTP <=> Diphosphate + UDPglucose  (cytoplasm)
   Genes: PPUTLS46_RS11085
2. UDPglucose 4-Epimerase (UDPG4E), EC 5.1.3.2
   UDPglucose <=> UDP-D-galactose(2-)  (cytoplasm)
   Genes: PPUTLS46_RS23590 or PPUTLS46_RS07690 or PPUTLS46_RS15495 or PPUTLS46_RS15430

Vitamin C metabolism
1. D-Glucuronolactone:NAD+ Oxidoreductase (GLACO), EC 1.2.1.3
   D-glucurono-6,3-lactone + 2 H2O + NAD+ => D-glucarate(2-) + 3 H+ + NADH  (cytoplasm)
   Genes: PPUTLS46_RS10975

tRNA Charging
1. glutamyl-tRNA reductase (GLUTRR), EC 1.2.1.70
   L-Glutamyl-tRNA(Glu) + H+ + NADPH => L-Glutamate 1-semialdehyde + NADP+ + tRNA (Glu)  (cytoplasm)
   Genes: PPUTLS46_RS01265
2. Glutamyl-tRNA synthetase (GLUTRS), EC 6.1.1.17
   ATP + L-glutamate + tRNA (Glu) => AMP + L-Glutamyl-tRNA(Glu) + Diphosphate  (cytoplasm)
   Genes: PPUTLS46_RS00370

Miscellaneous
1. Carboxylic Acid Dissociation (H2CO3D), EC 4.2.1.1
   CO2 + H2O <=> H+ + Bicarbonate  (cytoplasm)
   Genes: PPUTLS46_RS16240

Selenoamino acid metabolism
1. Cystathionine Gamma-Lyase (HMR_7137), EC 4.4.1.1
   H2O + selenomethionine <=> 2-Oxobutanoate + Methaneselenol + Ammonium  (cytoplasm)
   Genes: 1193146.3.3894.peg
2. Selenophosphate Synthase (SELNPS), EC 2.7.9.3
   ATP + H2O + Selenide => AMP + phosphate + Selenophosphate  (cytoplasm)
   Genes: PPUTLS46_RS04040

Biosynthesis of siderophore group nonribosomal peptides
1. isochorismatase (ICHORT), EC 3.3.2.1
   H2O + Isochorismate => 2,3-Dihydro-2,3-dihydroxybenzoate + Pyruvate  (cytoplasm)
   Genes: PPUTLS46_RS15695 or PPUTLS46_RS26255 or PPUTLS46_RS07510

Aminophosphonate metabolism
1. phosphonoacetaldehyde hydrolase (PACTH), EC 3.11.1.1
   H2O + Phosphonoacetaldehyde => Acetaldehyde + phosphate  (cytoplasm)
   Genes: PPUTLS46_RS07395

Oxidative phosphorylation
1. Inorganic Diphosphatase (PPA), EC 3.6.1.1
   H2O + Diphosphate => H+ + 2 phosphate  (cytoplasm)
   Genes: PPUTLS46_RS23390

Others
1. NADPH protein-disulfide oxidoreductase (PRODTHLOX)
   NADP+ + Protein dithiol <=> H+ + NADPH + Protein disulfide  (cytoplasm)
   Genes: PPUTLS46_RS19620 or PPUTLS46_RS23275
2. Peptide-methionine thioredoxin-disulfide S-oxidoreductase (TRDOXOX)
   H2O + Peptide-L-methionine + Oxidized thioredoxin <=> Peptide-L-methionine (R)-S-oxide + Reduced thioredoxin  (cytoplasm)
   Genes: PPUTLS46_RS00040

Lipoate metabolism
1. RE1944 (RE1944C), EC 2.3.1.65
   ATP + Lipoate <=> lipoyl-AMP(1-) + Diphosphate  (cytoplasm)
   Genes: PPUTLS46_RS24035